# Cardiolipin Biosynthesis CL(a-13:0/i-15:0/19:0/25:0) (SMP0396075)

Organism: Homo sapiens
Category: Metabolite Pathway / Metabolic

## Summary
Cardiolipin (CL) is an important component of the inner mitochondrial membrane where it constitutes about 20% of the total lipid composition. It is essential for the optimal function of numerous enzymes that are involved in mitochondrial energy metabolism (Wikipedia). Cardiolipin biosynthesis occurs mainly in the mitochondria, but there also exists an alternative synthesis route for CDP-diacylglycerol that takes place in the endoplasmic reticulum. This second route may supplement this pathway. All membrane-localized enzymes are coloured dark green in the image. First, dihydroxyacetone phosphate (or glycerone phosphate) from glycolysis is used by the cytosolic enzyme glycerol-3-phosphate dehydrogenase [NAD(+)] to synthesize sn-glycerol 3-phosphate. Second, the mitochondrial outer membrane enzyme glycerol-3-phosphate acyltransferase esterifies an acyl-group to the sn-1 position of sn-glycerol 3-phosphate to form 1-acyl-sn-glycerol 3-phosphate (lysophosphatidic acid or LPA). Third, the enzyme 1-acyl-sn-glycerol-3-phosphate acyltransferase converts LPA into phosphatidic acid (PA or 1,2-diacyl-sn-glycerol 3-phosphate) by esterifying an acyl-group to the sn-2 position of the glycerol backbone. PA is then transferred to the inner mitochondrial membrane to continue cardiolipin synthesis. Fourth, magnesium-dependent phosphatidate cytidylyltransferase catalyzes the conversion of PA into CDP-diacylglycerol. Fifth, CDP-diacylglycerol--glycerol-3-phosphate 3-phosphatidyltransferase synthesizes phosphatidylglycerophosphate (PGP). Sixth, phosphatidylglycerophosphatase and protein-tyrosine phosphatase dephosphorylates PGP to form phosphatidylglycerol (PG). Last, cardiolipin synthase catalyzes the synthesis of cardiolipin by transferring a phosphatidyl group from a second CDP-diacylglycerol to PG. It requires a divalent metal cation cofactor.

## Reactions among these elements
1. Dihydroxyacetone phosphate + NADH => Glycerol 3-phosphate + NAD; catalysed by Glycerol-3-phosphate dehydrogenase [NAD(+)], cytoplasmic (GPD1)
2. Anteisotridecanoyl-CoA + Glycerol 3-phosphate => Coenzyme A + LysoPA(a-13:0/0:0); catalysed by Glycerol-3-phosphate acyltransferase (GPAM)
3. LysoPA(a-13:0/0:0) + Isopentadecanoyl-CoA => PA(a-13:0/i-15:0) + Coenzyme A; catalysed by 1-Acyl-sn-glycerol-3-phosphate acyltransferase epsilon (AGPAT5)
4. Cytidine triphosphate + PA(a-13:0/i-15:0) => Pyrophosphate + CDP-DG(a-13:0/i-15:0); catalysed by Phosphatidate cytidylyltransferase 2 (CDS2)
5. CDP-DG(a-13:0/i-15:0) + Glycerol 3-phosphate => PGP(a-13:0/i-15:0) + Cytidine monophosphate; catalysed by CDP-diacylglycerol--glycerol-3-phosphate 3-phosphatidyltransferase, mitochondrial (PGS1)

## Proteins
Glycerol-3-phosphate dehydrogenase [NAD(+)], cytoplasmic (GPD1, P21695); 1-Acyl-sn-glycerol-3-phosphate acyltransferase epsilon (AGPAT5, Q9NUQ2); Phosphatidate cytidylyltransferase 2 (CDS2, O95674); CDP-diacylglycerol--glycerol-3-phosphate 3-phosphatidyltransferase, mitochondrial (PGS1, Q32NB8); Phosphatidylglycerophosphatase and protein-tyrosine phosphatase 1 (PTPMT1, Q8WUK0); Cardiolipin synthase (CRLS1, Q9UJA2); Glycerol-3-phosphate acyltransferase

## Genes in the diagram
GPAM

## Metabolites
Anteisotridecanoyl-CoA; CDP-DG(a-13:0/i-15:0); Coenzyme A; Cytidine monophosphate; Cytidine triphosphate; Dihydroxyacetone phosphate; Glycerol 3-phosphate; Hydrogen Ion; Isopentadecanoyl-CoA; LysoPA(a-13:0/0:0); NAD; NADH; PA(a-13:0/i-15:0); PG(16:0/16:0); PGP(a-13:0/i-15:0); Phosphate; Pyrophosphate; Water

## References
PMID 16678169, PMID 21173190, PMID 22409430, PMID 16460752, PMID 24549054, PMID 7772607, PMID 14702039, PMID 17974005